Pathway: Tyrosine metabolism - Agrobacterium pusense IRBG74
KEGG pathway rir00350
Organism: Agrobacterium pusense IRBG74 (Prokaryotes > Bacteria > Alphaproteobacteria > Agrobacterium)
The steps and any description are KEGG's general ones. This genome's genes are matched to them by orthology.
Only part of this genome's gene assignments is listed here.
Class: Metabolism > Amino acid metabolism

[Reactions]
L-Tyrosine <=> 3-(4-Hydroxyphenyl)pyruvate. L-Tyrosine + 2-Oxoglutarate <=> 3-(4-Hydroxyphenyl)pyruvate + L-Glutamate (R00734, EC 2.6.1.1, 2.6.1.9). Catalysed by aspartate aminotransferase: aatA1 (BN877_I2267), aatA2 (BN877_II1318), aatA3 (BN877_p0583); histidinol-phosphate aminotransferase: BN877_I0997, hisC1 (BN877_II0617), hisC2 (BN877_p0314).
3-Fumarylpyruvate => Pyruvate + Fumarate. 3-Fumarylpyruvate + H2O <=> Fumarate + Pyruvate (R01085, EC 3.7.1.20). Catalysed by fumarylpyruvate hydrolase: BN877_I1427.
2,4-Dihydroxyhept-2-enedioate => Succinate semialdehyde. Succinate semialdehyde + Pyruvate <=> 2,4-Dihydroxyhept-2-enedioate (R01647, EC 4.1.2.52). Catalysed by 4-hydroxy-2-oxoheptanedioate aldolase: hpcH (BN877_I1001).
Succinate semialdehyde => Succinate. Succinate semialdehyde + NAD+ + H2O <=> Succinate + NADH + H+ (R00713, EC 1.2.1.16). Catalysed by succinate-semialdehyde dehydrogenase / glutarate-semialdehyde dehydrogenase: gabD1 (BN877_II0382), araE (BN877_II0515), gabD3 (BN877_II1409), gabD4 (BN877_p0361), gabD5 (BN877_p0595).
Succinate semialdehyde => Succinate. Succinate semialdehyde + NADP+ + H2O <=> Succinate + NADPH + H+ (R00714, EC 1.2.1.16, 1.2.1.79). Catalysed by succinate-semialdehyde dehydrogenase / glutarate-semialdehyde dehydrogenase: gabD1, araE, gabD3, gabD4, gabD5.
3,4-Dihydroxyphenylethyleneglycol <=> 3,4-Dihydroxymandelaldehyde. 3,4-Dihydroxyphenylethyleneglycol + NAD+ <=> 3,4-Dihydroxymandelaldehyde + NADH + H+ (R04880, EC 1.1.1.1). Catalysed by alcohol dehydrogenase: BN877_I2219, BN877_II1341; S-(hydroxymethyl)glutathione dehydrogenase / alcohol dehydrogenase: adhC (BN877_I1633); alcohol dehydrogenase, propanol-preferring: adhA (BN877_I0596).
